One subsystem of SRR9275468.asm1 (Gibbons-Lab/2021_microbiome_course_data), a genome-scale metabolic model of an organism or community that the file does not name: 6 reactions and 6 genes.
The model file names no subsystems; reactions are grouped by the subsystem or pathway that their identifiers have in BiGG, VMH, KEGG or MetaCyc, so a group may be only a fragment of its pathway.

reaction | equation | compartment | EC | gene rule | PMID
ABG4t2 | 4-aminobenzoate-glutamate [extracellular space] + H+ [extracellular space] → 4-aminobenzoate-glutamate [cytosol] + H+ [cytosol] | several | - | k79_376_2 | -
CAt6 | Calcium [cytosol] + Sodium [extracellular space] ⇌ Calcium [extracellular space] + Sodium [cytosol] | several | - | k79_136_19 | -
GALt2_3 | Beta D-Galactose [extracellular space] + H+ [extracellular space] → Beta D-Galactose [cytosol] + H+ [cytosol] | several | - | - | -
NAt6 | H+ [extracellular space] + Sodium [extracellular space] → H+ [cytosol] + Sodium [cytosol] | several | - | k79_312_13 or k79_368_47 | -
D sorbitol transport in via proton symport | H+ [extracellular space] + D-Sorbitol [extracellular space] → H+ [cytosol] + D-Sorbitol [cytosol] | several | - | k79_421_3 | -
Major Facilitator(MFS) TCDB:2.A.1.14.6 | Sodium [extracellular space] + Phosphate [extracellular space] → Sodium [cytosol] + Phosphate [cytosol] | several | - | k79_366_41 | -

Subsystem: Secondary transporters